De Novo Triacylglycerol Biosynthesis TG(16:1(9Z)/22:0/24:0) (SMP0074509, PW075525)

Organism: Bos taurus
Category: Metabolic

Steps:
1. NADH + Dihydroxyacetone phosphate + Hydrogen Ion => NAD + Glycerol 3-phosphate; catalysed by Glycerol-3-phosphate dehydrogenase [NAD(+)], cytoplasmic (GPD1)
2. Palmitoleyl-CoA + Glycerol 3-phosphate => Coenzyme A + LPA(16:1(9Z)/0:0); catalysed by Dihydroxyacetone phosphate acyltransferase (GNPAT)
3. Transport: LPA(16:1(9Z)/0:0) [Mitochondrial Outer Membrane] => LPA(16:1(9Z)/0:0) [Endoplasmic Reticulum Membrane]
4. LPA(16:1(9Z)/0:0) + Docosanoyl-CoA => Coenzyme A + PA(16:1(9Z)/22:0); catalysed by 1-acyl-sn-glycerol-3-phosphate acyltransferase alpha (AGPAT1)
5. Water + PA(16:1(9Z)/22:0) => DG(16:1(9Z)/22:0/0:0) + Phosphate; catalysed by Lipin 1 (LPIN1)
6. Tetracosanoyl-CoA + DG(16:1(9Z)/22:0/0:0) => Coenzyme A + TG(16:1(9Z)/22:0/24:0); catalysed by Diacylglycerol O-acyltransferase 1 (DGAT1)

Linked pathways:
Glycolysis via Dihydroxyacetone phosphate

Proteins:
Glycerol-3-phosphate dehydrogenase [NAD(+)], cytoplasmic (GPD1, Q5EA88); Dihydroxyacetone phosphate acyltransferase (GNPAT, A4IF87); Lipin 1 (LPIN1, E1BPE8); Diacylglycerol O-acyltransferase 1 (DGAT1, Q8MK44); 1-acyl-sn-glycerol-3-phosphate acyltransferase alpha (AGPAT1, Q95JH2)

Metabolites:
Coenzyme A; DG(16:1(9Z)/22:0/0:0); Dihydroxyacetone phosphate; Docosanoyl-CoA; Glycerol 3-phosphate; Hydrogen Ion; LPA(16:1(9Z)/0:0); NAD; NADH; PA(16:1(9Z)/22:0); Palmitoleyl-CoA; Phosphate; TG(16:1(9Z)/22:0/24:0); Tetracosanoyl-CoA; Water

Description:
A triglyceride (TG, triacylglycerol, TAG, or triacylglyceride) is an ester derived from glycerol and three fatty acids. Triglycerides are the main constituents of body fat in humans and other animals, as well as vegetable fat. They are also present in the blood to enable the bidirectional transference of adipose fat and blood glucose from the liver, and are a major component of human skin oils (Wikipedia). De novo biosynthesis of triglycerides is also known as the phosphatidic acid pathway, and it is mainly associated with the liver and adipose tissue. All membrane-localized enzymes are coloured dark green in the image. First, dihydroxyacetone phosphate (or glycerone phosphate) from glycolysis is used by the cytosolic enzyme glycerol-3-phosphate dehydrogenase [NAD(+)] to synthesize sn-glycerol 3-phosphate. Second, the mitochondrial outer membrane enzyme glycerol-3-phosphate acyltransferase esterifies an acyl-group to the sn-1 position of sn-glycerol 3-phosphate to form 1-acyl-sn-glycerol 3-phosphate (lysophosphatidic acid or LPA). The next three steps are localized to the endoplasmic reticulum membrane. The enzyme 1-acyl-sn-glycerol-3-phosphate acyltransferase converts LPA into phosphatidic acid (1,2-diacyl-sn-glycerol 3-phosphate) by esterifying an acyl-group to the sn-2 position of the glycerol backbone. Next, magnesium-dependent phosphatidate phosphatase catalyzes the conversion of phosphatidic acid into diacylglycerol. Last, the enzyme diacylglycerol O-acyltransferase synthesizes triacylglycerol from diacylglycerol and a fatty acyl-CoA.

References:
PMID 8944226